Nucleotide Salvage Pathway in Dorea longicatena DSM 13814
Subsystem of MegaModel for ASV00099;seqs=297837;samples=574 from 1 members (ModelSEED/MicrobiomeNotebooks), a genome-scale metabolic model of Dorea longicatena DSM 13814. It holds 39 reactions and 31 genes.
The model file names no subsystems; reactions are grouped by the subsystem or pathway that their identifiers have in BiGG, VMH, KEGG or MetaCyc, so a group may be only a fragment of its pathway.

reaction | equation | compartment | EC | gene rule | PMID
Adenosine Deaminase | Adenosine + H2O + H+ -> Inosine + Ammonium | cytosol | 3.5.4.4 | 411462.6.peg.2266 | -
Purine-Nucleoside Phosphorylase (Inosine) | Inosine + phosphate <-> Hypoxanthine + alpha-D-Ribose 1-phosphate | cytosol | 2.4.2.1, 2.4.2.15 | 411462.6.peg.2267 | -
Hypoxanthine Phosphoribosyltransferase (Hypoxanthine) | Hypoxanthine + 5-Phospho-alpha-D-ribose 1-diphosphate -> IMP + Diphosphate | cytosol | 2.4.2.8 | 411462.6.peg.1334 | -
Purine-Nucleoside Phosphorylase (Deoxyinosine) | Deoxyinosine + phosphate <-> 2-Deoxy-D-ribose 1-phosphate + Hypoxanthine | cytosol | 2.4.2.1, 2.4.2.4 | 411462.6.peg.2267 | -
Deoxyuridine Phosphorylase | Deoxyuridine + phosphate <-> 2-Deoxy-D-ribose 1-phosphate + uracil | cytosol | 2.4.2.1, 2.4.2.2, 2.4.2.3, 2.4.2.4 | 411462.6.peg.2267 | -
Purine-Nucleoside Phosphorylase (Deoxyadenosine) | 2-deoxyadenosine + phosphate <-> 2-Deoxy-D-ribose 1-phosphate + Adenine | cytosol | 2.4.2.1 | 411462.6.peg.2267 | -
Purine-Nucleoside Phosphorylase (Deoxyguanosine) | Deoxyguanosine + phosphate <-> 2-Deoxy-D-ribose 1-phosphate + Guanine | cytosol | 2.4.2.1, 2.4.2.4 | 411462.6.peg.2267 | -
Guanine Phosphoribosyltransferase | Guanine + 5-Phospho-alpha-D-ribose 1-diphosphate -> GMP + Diphosphate | cytosol | 2.4.2.22, 2.4.2.7, 2.4.2.8 | 411462.6.peg.1334 | -
Guanylate Kinase (GMP:ATP) | ATP + GMP <-> ADP + GDP | cytosol | 2.7.4.8 | 411462.6.peg.2596 or 411462.6.peg.619 | -
Purine-Nucleoside Phosphorylase (Guanosine) | Guanosine + phosphate <-> Guanine + alpha-D-Ribose 1-phosphate | cytosol | 2.4.2.1, 2.4.2.15 | 411462.6.peg.2267 | -
Purine-Nucleoside Phosphorylase (Adenosine) | Adenosine + phosphate <-> Adenine + alpha-D-Ribose 1-phosphate | cytosol | 2.4.2.1 | 411462.6.peg.2267 | -
Adenine Phosphoribosyltransferase | Adenine + 5-Phospho-alpha-D-ribose 1-diphosphate -> AMP + Diphosphate | cytosol | 2.4.2.7, 2.4.2.8 | 411462.6.peg.959 | -
Purine-Nucleoside Phosphorylase (Xanthosine) | xanthosine + phosphate <-> Xanthine + alpha-D-Ribose 1-phosphate | cytosol | 2.4.2.-, 2.4.2.1 | 411462.6.peg.2267 | -
Pyrimidine-Nucleoside Phosphorylase (Uracil) | phosphate + Uridine <-> alpha-D-Ribose 1-phosphate + uracil | cytosol | 2.4.2.2, 2.4.2.3 | 411462.6.peg.2264 or (411462.6.peg.2271 and 411462.6.peg.2272) | -
xanthine phosphoribosyltransferase | 5-Phospho-alpha-D-ribose 1-diphosphate + Xanthine -> Diphosphate + Xanthosine 5-phosphate | cytosol | 2.4.2.22, 2.4.2.8 | 411462.6.755.peg | -
Adenylate Kinase | AMP + ATP <-> 2 ADP | cytosol | 2.7.4.3 | 411462.6.1257_17.peg | -
Adentylate Kinase (GTP) | AMP + GTP <-> GDP + ADP | cytosol | 2.7.4.10, 2.7.4.4 | 411462.6.1257_17.peg | -
Adenylate Cyclase | ATP -> 3,5-cyclic AMP(1-) + Diphosphate | cytosol | 4.6.1.1 | 411462.6.peg.2436 | -
ADPribose Diphosphatase | ADPribose + H2O -> alpha-D-Ribose 5-phosphate + AMP + 2 H+ | cytosol | 3.6.1.13 | 411462.6.peg.1446 | -
Cytidine Deaminase | Cytidine + H2O + H+ -> Uridine + Ammonium | cytosol | 3.5.4.5 | 411462.6.peg.2265 | -
Uridine Kinase (ATP:Uridine) | ATP + Uridine -> ADP + H+ + UMP | cytosol | 2.7.1.213, 2.7.1.48 | 411462.6.peg.658 | -
UMP Kinase | ATP + UMP <-> ADP + UDP | cytosol | 2.7.4.14, 2.7.4.22, 2.7.4.4 | 411462.6.peg.754 | -
uridine kinase (GTP:Uridine) | GTP + Uridine -> GDP + H+ + UMP | cytosol | 2.7.1.48 | 411462.6.peg.658 | -
ATPcytidine 5-Phosphotransferase | ATP + Cytidine -> ADP + CMP + H+ | cytosol | 2.7.1.213, 2.7.1.48 | 411462.6.peg.658 | -
cytidine kinase (GTP) | Cytidine + GTP -> CMP + GDP + H+ | cytosol | 2.7.1.213, 2.7.1.48 | 411462.6.peg.658 | -
Cytidylate Kinase (CMP) | ATP + CMP <-> ADP + CDP | cytosol | 2.7.4.14, 2.7.4.25 | 411462.6.peg.1197 or 411462.6.peg.1590 or 411462.6.peg.2263 or 411462.6.peg.263 or 411462.6.peg.38 or 411462.6.peg.485 or 411462.6.peg.60 or 411462.6.peg.940 | -
Cytidylate Kinase (dCMP) | dCMP + ATP <-> ADP + dCDP | cytosol | 2.7.4.13, 2.7.4.14, 2.7.4.25 | 411462.6.peg.1197 or 411462.6.peg.1590 or 411462.6.peg.2263 or 411462.6.peg.263 or 411462.6.peg.38 or 411462.6.peg.485 or 411462.6.peg.60 or 411462.6.peg.940 | -
Deoxyadenosine Deaminase | 2-deoxyadenosine + H2O + H+ -> Deoxyinosine + Ammonium | cytosol | 3.5.4.4 | 411462.6.peg.2266 | -
Deoxycytidine Deaminase | Deoxycytidine + H2O + H+ -> Deoxyuridine + Ammonium | cytosol | 3.5.4.5 | 411462.6.peg.2265 | -
Deoxyguanylate Kinase (dGMP:ATP) | dGMP + ATP <-> ADP + dGDP | cytosol | 2.7.4.12, 2.7.4.13, 2.7.4.8 | 411462.6.peg.2596 or 411462.6.peg.619 | -
Nicotinate-Nucleotide Adenylyltransferase | ATP + H+ + Nicotinate D-ribonucleotide -> Deamino-NAD+ + Diphosphate | cytosol | 2.7.7.1, 2.7.7.18 | 411462.6.479.peg | -
ribonucleoside-triphosphate reductase (ATP) | ATP + Reduced thioredoxin -> dATP + H2O + Oxidized thioredoxin | cytosol | 1.17.4.2 | 411462.6.peg.2547 | -
ribonucleoside-triphosphate reductase (GTP) | GTP + Reduced thioredoxin -> dGTP + H2O + Oxidized thioredoxin | cytosol | 1.17.4.2 | 411462.6.peg.2547 | -
Nucleoside triphosphate tripolyhydrolase | dGTP + H2O -> Deoxyguanosine + triphosphate(5-) | cytosol | 3.1.5.1 | 411462.6.peg.2523 | -
ribonucleoside-triphosphate reductase (CTP) | CTP + Reduced thioredoxin -> dCTP + H2O + Oxidized thioredoxin | cytosol | 1.17.4.2 | 411462.6.peg.2547 | -
ribonucleoside-triphosphate reductase (UTP) | Reduced thioredoxin + UTP -> dUTP + H2O + Oxidized thioredoxin | cytosol | 1.17.4.2 | 411462.6.peg.2547 | -
DUTP Diphosphatase | dUTP + H2O -> dUMP + H+ + Diphosphate | cytosol | 3.6.1.-, 3.6.1.23, 3.6.1.9 | 411462.6.peg.1751 or 411462.6.peg.542 | -
Thymidylate Synthase | dUMP + 5,10-Methylenetetrahydrofolate -> 7,8-Dihydrofolate + dTMP | cytosol | 2.1.1.45 | 411462.6.949_20.peg | -
DTMP Kinase | dTMP + ATP -> ADP + dTDP | cytosol | 2.7.4.12, 2.7.4.13, 2.7.4.9 | 411462.6.peg.2578 | -

Genes: 411462.6.peg.2266, 411462.6.1257_17.peg, 411462.6.peg.2436, 411462.6.peg.1446, 411462.6.peg.959, 411462.6.peg.2265, 411462.6.peg.658, 411462.6.peg.1197, 411462.6.peg.1590, 411462.6.peg.2263, 411462.6.peg.263, 411462.6.peg.38, 411462.6.peg.485, 411462.6.peg.60, 411462.6.peg.940, 411462.6.peg.2596, 411462.6.peg.619, 411462.6.peg.2578, 411462.6.peg.2267, 411462.6.peg.1751, 411462.6.peg.542, 411462.6.peg.1334, 411462.6.479.peg, 411462.6.peg.2523, 411462.6.peg.2264, 411462.6.peg.2271, 411462.6.peg.2272, 411462.6.peg.2547, 411462.6.949_20.peg, 411462.6.peg.754, 411462.6.755.peg